SRR9205559.asm1 (Gibbons-Lab/2021_microbiome_course_data): Murein Recycling
Organism: an organism or community that the file does not name
35 reactions and 17 genes.
The model file names no subsystems; reactions are grouped by the subsystem or pathway that their identifiers have in BiGG, VMH, KEGG or MetaCyc, so a group may be only a fragment of its pathway.

1. D-alanine-D-alanine dipeptidase (ALAALAD), EC 3.4.13.22
   D-Alanyl-D-alanine + H2O -> 2 D-Alanine  (cytosol)
   Genes: k141_85_356
   Rhea 20661, 20662; KEGG R07651; MetaNetX MNXR95675

2. L-alanyl-gamma-glutamate epimerase (ALAGLUE), EC 5.1.1.20
   L-alanine-D-glutamate <-> L-alanine-L-glutamate  (cytosol)
   Rhea 28394, 28395; KEGG R10938; MetaNetX MNXR95690

3. L-alanyl-gamma-L-glutamate peptidase (LALGP), EC 3.4.13.18
   L-alanine-L-glutamate + H2O -> L-Alanine + L-Glutamate  (cytosol)
   Genes: k141_4_199 or k141_79_118
   Rhea 29335, 29336; MetaNetX MNXR101011

4. Murein D,D-endopeptidase (murein3px4p) (periplasm) (MDDEP2pp)
   H2O + Two disacharide linked murein units, tripeptide crosslinked tetrapeptide (A2pm->D-ala) (middle of chain) -> Two linked disacharide tetrapeptide and tripeptide murein units (uncrosslinked, middle of chain)  (periplasm)
   Genes: k141_34_55 or k141_4_182 or k141_95_93
   MetaNetX MNXR101435

5. Murein lytic transglycosylase (murein4p3p) (periplasm) (MLTGY2pp)
   Two linked disacharide tetrapeptide and tripeptide murein units (uncrosslinked, middle of chain) -> N-Acetyl-D-glucosamine(anhydrous)N-Acetylmuramyl-tripeptide + N-Acetyl-D-glucosamine(anhydrous)N-Acetylmuramyl-tetrapeptide  (periplasm)
   Genes: k141_21_9 or k141_23_50 or k141_4_185
   MetaNetX MNXR143246

6. N-Acetyl-D-glucosamine(anhydrous)N-Acetylmuramyl-tripeptide amidase (periplasm) (AGM3PApp)
   N-Acetyl-D-glucosamine(anhydrous)N-Acetylmuramyl-tripeptide + H2O -> L-alanine-D-glutamate-meso-2,6-diaminoheptanedioate + N-Acetyl-D-glucosamine(anhydrous)N-Acetylmuramic acid  (periplasm)
   Genes: k141_93_183
   MetaNetX MNXR95543

7. GlcNAc-anhMurNAc transport in via proton symport (periplasm) (AGMt2pp)
   N-Acetyl-D-glucosamine(anhydrous)N-Acetylmuramic acid [periplasm] + H+ [periplasm] -> N-Acetyl-D-glucosamine(anhydrous)N-Acetylmuramic acid [cytosol] + H+ [cytosol]
   Genes: k141_85_270
   MetaNetX MNXR95555

8. N-Acetyl-D-glucosamine(anhydrous)N-Acetylmuramyl beta -1,4-N-acetylglucosaminidase (AGMH)
   N-Acetyl-D-glucosamine(anhydrous)N-Acetylmuramic acid + H2O -> N-Acetyl-D-glucosamine + 1,6-anhydrous-N-Acetylmuramate  (cytosol)
   Genes: k141_85_222 or k141_97_53
   MetaNetX MNXR95550

9. N-acetylglucosamine kinase (ACGAMK), EC 2.7.1.59
   N-Acetyl-D-glucosamine + ATP -> N-Acetyl-D-glucosamine 6-phosphate + ADP + H+  (cytosol)
   Rhea 17417, 17418; KEGG R01201; MetaNetX MNXR95249

10. 1,6-anhydrous-N-Acetylmuramate kinase (ANHMK)
   1,6-anhydrous-N-Acetylmuramate + ATP + H2O -> N-acetylmuramate 6-phosphate + ADP + H+  (cytosol)
   MetaNetX MNXR95840

11. GlcNAc-anhMurNAc tripeptide transport in via proton symport (periplasm) (AGM3Pt2pp)
   N-Acetyl-D-glucosamine(anhydrous)N-Acetylmuramyl-tripeptide [periplasm] + H+ [periplasm] -> N-Acetyl-D-glucosamine(anhydrous)N-Acetylmuramyl-tripeptide [cytosol] + H+ [cytosol]
   Genes: k141_85_270
   MetaNetX MNXR95545

12. N-Acetyl-D-glucosamine(anhydrous)N-Acetylmuramyl-tripeptide amidase (AGM3PA)
   N-Acetyl-D-glucosamine(anhydrous)N-Acetylmuramyl-tripeptide + H2O -> L-alanine-D-glutamate-meso-2,6-diaminoheptanedioate + N-Acetyl-D-glucosamine(anhydrous)N-Acetylmuramic acid  (cytosol)
   Genes: k141_93_183
   MetaNetX MNXR95543

13. UDP-N-acetylmuramate:L-alanyl-gamma-D-glutamyl-meso-diaminopimelate ligase (UM3PL)
   L-alanine-D-glutamate-meso-2,6-diaminoheptanedioate + ATP + UDP-N-acetylmuramate -> ADP + H+ + Phosphate + UDP-N-acetylmuramoyl-L-alanyl-D-gamma-glutamyl-meso-2,6-diaminopimelate  (cytosol)
   Genes: k141_85_105
   MetaNetX MNXR143440

14. N-Acetyl-D-glucosamine(anhydrous)N-Acetylmuramyl-tripeptide beta -1,4-N-acetylglucosaminidase (AGM3PH)
   N-Acetyl-D-glucosamine(anhydrous)N-Acetylmuramyl-tripeptide + H2O -> N-Acetyl-D-glucosamine + 1,6-anhydrous-N-Acetylmuramyl-tripeptide  (cytosol)
   Genes: k141_85_222 or k141_97_53
   MetaNetX MNXR95544

15. Anhydrous-N-Acetylmuramyl-tripeptide amidase (AM3PA)
   1,6-anhydrous-N-Acetylmuramyl-tripeptide + H2O -> L-alanine-D-glutamate-meso-2,6-diaminoheptanedioate + 1,6-anhydrous-N-Acetylmuramate  (cytosol)
   Genes: k141_93_183
   MetaNetX MNXR95792

16. N-Acetyl-D-glucosamine(anhydrous)N-Acetylmuramyl-tetrapeptide amidase (periplasm) (AGM4PApp)
   N-Acetyl-D-glucosamine(anhydrous)N-Acetylmuramyl-tetrapeptide + H2O -> L-alanine-D-glutamate-meso-2,6-diaminoheptanedioate-D-alanine + N-Acetyl-D-glucosamine(anhydrous)N-Acetylmuramic acid  (periplasm)
   Genes: k141_93_183
   MetaNetX MNXR95546

17. Tetrapeptide L,D-carboxypeptidase (periplasm) (4PCPpp)
   L-alanine-D-glutamate-meso-2,6-diaminoheptanedioate-D-alanine + H2O -> L-alanine-D-glutamate-meso-2,6-diaminoheptanedioate + D-Alanine  (periplasm)
   Genes: k141_34_55
   MetaNetX MNXR95049

18. N-Acetyl-D-glucosamine(anhydrous)N-Acetylmuramyl-tetrapeptide L,D-carboxypeptidase (periplasmic) (AGM4PCPpp)
   N-Acetyl-D-glucosamine(anhydrous)N-Acetylmuramyl-tetrapeptide + H2O -> D-Alanine + N-Acetyl-D-glucosamine(anhydrous)N-Acetylmuramyl-tripeptide  (periplasm)
   Genes: k141_34_55
   MetaNetX MNXR95547

19. GlcNAc-anhMurNAc tetrapeptide transport in via proton symport (periplasm) (AGM4Pt2pp)
   N-Acetyl-D-glucosamine(anhydrous)N-Acetylmuramyl-tetrapeptide [periplasm] + H+ [periplasm] -> N-Acetyl-D-glucosamine(anhydrous)N-Acetylmuramyl-tetrapeptide [cytosol] + H+ [cytosol]
   Genes: k141_85_270
   MetaNetX MNXR95549

20. N-Acetyl-D-glucosamine(anhydrous)N-Acetylmuramyl-tetrapeptide amidase (AGM4PA)
   N-Acetyl-D-glucosamine(anhydrous)N-Acetylmuramyl-tetrapeptide + H2O -> L-alanine-D-glutamate-meso-2,6-diaminoheptanedioate-D-alanine + N-Acetyl-D-glucosamine(anhydrous)N-Acetylmuramic acid  (cytosol)
   Genes: k141_93_183
   MetaNetX MNXR95546

21. Tetrapeptide L,D-carboxypeptidase (4PCP)
   L-alanine-D-glutamate-meso-2,6-diaminoheptanedioate-D-alanine + H2O -> L-alanine-D-glutamate-meso-2,6-diaminoheptanedioate + D-Alanine  (cytosol)
   Genes: k141_115_98
   MetaNetX MNXR95049

22. UDP-N-acetylmuramate:L-alanyl-gamma-D-glutamyl-meso-diaminopimelate-D-alanine ligase (UM4PL)
   L-alanine-D-glutamate-meso-2,6-diaminoheptanedioate-D-alanine + ATP + UDP-N-acetylmuramate -> ADP + H+ + Phosphate + UDP-N-acetylmuramoyl-L-alanyl-D-gamma-glutamyl-meso-2,6-diaminopimelate-D-alanine  (cytosol)
   Genes: k141_85_105
   MetaNetX MNXR143441

23. UDP-N-acetylmuramoyl-L-alanyl-D-gamma-glutamyl-meso-2,6-diaminopimelate-D-alanine L,D-carboxypeptidase (UM4PCP)
   H2O + UDP-N-acetylmuramoyl-L-alanyl-D-gamma-glutamyl-meso-2,6-diaminopimelate-D-alanine -> D-Alanine + UDP-N-acetylmuramoyl-L-alanyl-D-gamma-glutamyl-meso-2,6-diaminopimelate  (cytosol)
   Genes: k141_115_98
   MetaNetX MNXR105116

24. N-Acetyl-D-glucosamine(anhydrous)N-Acetylmuramyl-tetrapeptide L,D-carboxypeptidase (AGM4PCP)
   N-Acetyl-D-glucosamine(anhydrous)N-Acetylmuramyl-tetrapeptide + H2O -> D-Alanine + N-Acetyl-D-glucosamine(anhydrous)N-Acetylmuramyl-tripeptide  (cytosol)
   Genes: k141_115_98
   MetaNetX MNXR95547

25. N-Acetyl-D-glucosamine(anhydrous)N-Acetylmuramyl-tetrapeptide beta -1,4-N-acetylglucosaminidase (AGM4PH)
   N-Acetyl-D-glucosamine(anhydrous)N-Acetylmuramyl-tetrapeptide + H2O -> N-Acetyl-D-glucosamine + 1,6-anhydrous-N-Acetylmuramyl-tetrapeptide  (cytosol)
   Genes: k141_85_222 or k141_97_53
   MetaNetX MNXR95548

26. Anhydrous-N-Acetylmuramyl-tetrapeptide amidase (AM4PA)
   1,6-anhydrous-N-Acetylmuramyl-tetrapeptide + H2O -> L-alanine-D-glutamate-meso-2,6-diaminoheptanedioate-D-alanine + 1,6-anhydrous-N-Acetylmuramate  (cytosol)
   Genes: k141_93_183
   MetaNetX MNXR95793

27. Anhydrous-N-Acetylmuramyl-tetrapeptide L,D-carboxypeptidase (AM4PCP)
   1,6-anhydrous-N-Acetylmuramyl-tetrapeptide + H2O -> D-Alanine + 1,6-anhydrous-N-Acetylmuramyl-tripeptide  (cytosol)
   Genes: k141_115_98
   MetaNetX MNXR95794

28. Murein D,D-endopeptidase (murein5px4p) (periplasm) (MDDEP3pp)
   H2O + Two disacharide linked murein units, pentapeptide crosslinked tetrapeptide (A2pm->D-ala) (middle of chain) -> Two linked disacharide pentapeptide and tetrapeptide murein units (uncrosslinked, middle of chain)  (periplasm)
   Genes: k141_34_55 or k141_4_182 or k141_95_93
   MetaNetX MNXR101436

29. Murein D,D-endopeptidase (murein4px4px4p) (periplasm) (MDDEP4pp)
   H2O + Three disacharide linked murein units (tetrapeptide crosslinked tetrapeptide (A2pm->D-ala) & tetrapeptide corsslinked tetrapeptide (A2pm->D-ala)) (middle of chain) -> Three disacharide linked murein units (tetrapeptide crosslinked tetrapeptide (A2pm->D-ala), one uncrosslinked tetrapaptide) (middle of chain)  (periplasm)
   Genes: k141_34_55 or k141_4_182 or k141_95_93
   MetaNetX MNXR143211

30. Murein lytic transglycosylase (murein4px4p4p) (periplasm) (MLTGY4pp)
   Three disacharide linked murein units (tetrapeptide crosslinked tetrapeptide (A2pm->D-ala), one uncrosslinked tetrapaptide) (middle of chain) -> N-Acetyl-D-glucosamine(anhydrous)N-Acetylmuramyl-tetrapeptide + Two disacharide linked murein units, tetrapeptide corsslinked tetrapeptide (A2pm->D-ala) (middle of chain)  (periplasm)
   Genes: k141_21_9 or k141_23_50 or k141_4_185
   MetaNetX MNXR143248

31. Murein D,D-endopeptidase (murein4px4p) (periplasm) (MDDEP1pp)
   H2O + Two disacharide linked murein units, tetrapeptide corsslinked tetrapeptide (A2pm->D-ala) (middle of chain) -> Two linked disacharide tetrapeptide murein units (uncrosslinked, middle of chain)  (periplasm)
   Genes: k141_34_55 or k141_4_182 or k141_95_93
   MetaNetX MNXR143210

32. Murein lytic transglycosylase (murein4p4p) (periplasm) (MLTGY1pp)
   Two linked disacharide tetrapeptide murein units (uncrosslinked, middle of chain) -> 2 N-Acetyl-D-glucosamine(anhydrous)N-Acetylmuramyl-tetrapeptide  (periplasm)
   Genes: k141_21_9 or k141_23_50 or k141_4_185
   MetaNetX MNXR143245

33. Murein L,D-endopeptidase (murein3px3p) (periplasm) (MLDEP1pp)
   H2O + Two disacharide linked murein units, tripeptide crosslinked tripeptide (A2pm->A2pm) (middle of chain) -> Two linked disacharide tripeptide murein units (uncrosslinked, middle of chain)  (periplasm)
   Genes: k141_4_182 or k141_56_76 or k141_85_177
   MetaNetX MNXR143242

34. Murein lytic transglycosylase (murein3p3p) (periplasm) (MLTGY3pp)
   Two linked disacharide tripeptide murein units (uncrosslinked, middle of chain) -> 2 N-Acetyl-D-glucosamine(anhydrous)N-Acetylmuramyl-tripeptide  (periplasm)
   Genes: k141_21_9 or k141_23_50 or k141_4_185
   MetaNetX MNXR143247

35. Murein L,D-endopeptidase (murein5px3p) (periplasm) (MLDEP2pp)
   H2O + Two disacharide linked murein units, pentapeptide corsslinked tripeptide (A2pm->A2pm) (middle of chain) -> Two linked disacharide pentapeptide and tripeptide murein units (uncrosslinked, middle of chain)  (periplasm)
   Genes: k141_4_182 or k141_56_76 or k141_85_177
   MetaNetX MNXR143243

Genes: k141_115_98, k141_34_55, k141_93_183, k141_85_222, k141_97_53, k141_85_270, k141_85_356, k141_4_199, k141_79_118, k141_4_182, k141_95_93, k141_56_76, k141_85_177, k141_21_9, k141_23_50, k141_4_185, k141_85_105